L-lysine degradation X in an organism or community that the file does not name
Subsystem of MGYG000316505.gff (ParkinsonLab/ChickenGIT_modeling), a genome-scale metabolic model of an organism or community that the file does not name. It holds 4 reactions and 3 genes.

1. 3-aminopropanal:NAD+ oxidoreductase, EC 1.2.1.3, 1.1.1.70
   2 H+ + NADH + beta-Alanine <=> H2O + NAD + 3-Aminopropanal  (cytosol)
   Genes: MGYG000316505_12_25449_26753 or MGYG000316505_7_53212_51797

2. glutarate-semialdehyde:NAD+ oxidoreductase, EC 1.2.1.20
   H2O + NAD + 5-Oxopentanoate <=> 2 H+ + NADH + Glutarate  (cytosol)
   Genes: MGYG000316505_7_53260_51785

3. 4-aminobutanal:NAD+ 1-oxidoreductase, EC 1.2.1.3, 1.1.1.70
   H2O + NAD + 4-Aminobutanal => 2 H+ + NADH + GABA  (cytosol)
   Genes: MGYG000316505_12_25449_26753 or MGYG000316505_7_53212_51797

4. 1-pyrroline dehydrogenase, EC 1.2.1.19, 1.5.1.35
   2 H2O + NAD + 1-Pyrroline => 2 H+ + NADH + GABA  (cytosol)
   Genes: MGYG000316505_7_53260_51785

Genes: MGYG000316505_12_25449_26753, MGYG000316505_7_53212_51797, MGYG000316505_7_53260_51785